2702.152 (emmamglass/bacterialvaginosis_interactions): Pyruvate metabolism
Organism: Gardnerella vaginalis
4 reactions and 4 genes.
The model file names no subsystems; reactions are grouped by the subsystem or pathway that their identifiers have in BiGG, VMH, KEGG or MetaCyc, so a group may be only a fragment of its pathway.
The model names genes by KEGG entries, such as hde:HDEF_2129. These are probably homologs, not this organism's own genes.

1. Glyoxalase Ii (rxn33079_c), EC 3.1.2.6
   (R)-S-Lactoylglutathione + H2O <=> GSH + D-Lactate + H+  (cytosol)
   Genes: hde:HDEF_2129

2. NTP:pyruvate O2-phosphotransferase (rxn01667_c), EC 2.7.1.40
   NTP + Pyruvate <=> NDP + Phosphoenolpyruvate + H+  (cytosol)
   Genes: gvg:HMPREF0421_20976

3. Phosphoenolpyruvate Carboxylase (rxn32421_c), EC 4.1.1.31
   H2O + CO2 + Phosphoenolpyruvate <=> Phosphate + Oxaloacetate + H+  (cytosol)
   Genes: gvg:HMPREF0421_20155

4. Pyruvate Formate Lyase (rxn34258_c), EC 2.3.1.54
   CoA + Pyruvate <=> Acetyl-CoA + Formate  (cytosol)
   Genes: gvg:HMPREF0421_20633